One subsystem of Genome-scale model of Yarrowia lipolytica W29 (yhong075-sketch/iyali26_gem), a genome-scale metabolic model of Yarrowia lipolytica: 11 reactions.

1. lignoceric acid transport, cell envelope-ER membrane
   lignoceric acid [endosome] <=> lignoceric acid [endosomal membrane]

2. cerotic acid transport, cell envelope-ER membrane
   cerotic acid [endosome] <=> cerotic acid [endosomal membrane]

3. zymosteryl palmitoleate transport, ER membrane-cell envelope
   zymosteryl palmitoleate [endosomal membrane] <=> zymosteryl palmitoleate [endosome]

4. zymosteryl oleate transport, ER membrane-cell envelope
   zymosteryl oleate [endosomal membrane] <=> zymosteryl oleate [endosome]

5. 1-phosphatidyl-1D-myo-inositol transport, ER membrane-cell envelope
   1-phosphatidyl-1D-myo-inositol [endosomal membrane] <=> 1-phosphatidyl-1D-myo-inositol [endosome]
   MetaNetX MNXR102336

6. phosphatidylcholine transport, ER membrane-cell envelope
   phosphatidylcholine [endosomal membrane] <=> phosphatidylcholine [endosome]
   MetaNetX MNXR156961

7. phosphatidylethanolamine transport, ER membrane-cell envelope
   phosphatidylethanolamine [endosomal membrane] <=> phosphatidylethanolamine [endosome]

8. phosphatidyl-L-serine transport, ER membrane-cell envelope
   phosphatidyl-L-serine [endosomal membrane] <=> phosphatidyl-L-serine [endosome]

9. phosphatidate transport, cell envelope-ER membrane
   phosphatidate [endosome] <=> phosphatidate [endosomal membrane]

10. 1-phosphatidyl-1D-myo-inositol 4-phosphate transport, cell envelope-ER membrane
   1-phosphatidyl-1D-myo-inositol 4-phosphate [endosome] <=> 1-phosphatidyl-1D-myo-inositol 4-phosphate [endosomal membrane]

11. 1-phosphatidyl-1D-myo-inositol 4,5-bisphosphate transport, cell envelope-ER membrane
   1-phosphatidyl-1D-myo-inositol 4,5-bisphosphate [endosome] <=> 1-phosphatidyl-1D-myo-inositol 4,5-bisphosphate [endosomal membrane]

Subsystem: Transport, ER membrane to cell envelope